Nicotinate and nicotinamide metabolism in Homo sapiens
Subsystem of ecModel_batch (SysBioChalmers/EnzymeConstrained_humanModels), a genome-scale metabolic model of Homo sapiens. It holds 123 reactions and 49 genes.

1. (arm) (arm_HMR_0712)
   isocitrate + NADP+ => pmet_HMR_0712  (peroxisome)
   Genes: IDH1 or IDH2

2. (No1) (HMR_0712No1)
   4.7646e-06 prot_O75874 [extracellular] + pmet_HMR_0712 [peroxisome] => AKG [peroxisome] + CO2 [peroxisome] + NADPH [peroxisome]
   Genes: IDH1

3. (No2) (HMR_0712No2)
   4.7646e-06 prot_P48735 [extracellular] + pmet_HMR_0712 [peroxisome] => AKG [peroxisome] + CO2 [peroxisome] + NADPH [peroxisome]
   Genes: IDH2

4. (No1) (HMR_4228No1)
   3-hydroxyanthranilate [cytosol] + O2 [cytosol] + 1.1111e-05 prot_P46952 [extracellular] => 2-amino-3-carboxymuconate semialdehyde [cytosol] + H+ [cytosol]
   Genes: HAAO

5. (No1) (HMR_4263No1)
   H2O [cytosol] + NAD+ [cytosol] + 1.6633 prot_Q9BQG2 [extracellular] => AMP [cytosol] + 2 H+ [cytosol] + nicotinamide D-ribonucleotide [cytosol]
   Genes: NUDT12

6. HMR_4259, EC 3.5.1.42
   H2O + nicotinamide D-ribonucleotide => H+ + NH3 + nicotinate ribonucleotide  (cytosol)

7. (arm) (arm_HMR_4252)
   H2O + nicotinate ribonucleotide => pmet_HMR_4252  (cytosol)
   Genes: ACP3 or NT5C2 or NT5C1A or NT5C3A or NT5C or NT5E or NT5C3B or RBAK or NT5C1B or NT5M or NT5C1B-RDH14

8. (No1) (HMR_4252No1)
   9.6117e-07 prot_P15309 [extracellular] + pmet_HMR_4252 [cytosol] => nicotinate D-ribonucleoside [cytosol] + Pi [cytosol]
   Genes: ACP3

9. (arm) (arm_HMR_4253)
   ATP + nicotinate D-ribonucleoside => pmet_HMR_4253  (cytosol)
   Genes: NMRK2 or NMRK1

10. (No1) (HMR_4253No1)
   pmet_HMR_4253 [cytosol] + 0.0001634 prot_Q9NPI5 [extracellular] => ADP [cytosol] + H+ [cytosol] + nicotinate ribonucleotide [cytosol]
   Genes: NMRK2

11. (arm) (arm_HMR_4257)
   ATP + H+ + nicotinate ribonucleotide => pmet_HMR_4257  (cytosol)
   Genes: NMNAT2 or NMNAT3 or NMNAT1

12. (No1) (HMR_4257No1)
   pmet_HMR_4257 [cytosol] + 5.1536e-06 prot_Q9BZQ4 [extracellular] => deamido-NAD [cytosol] + PPi [cytosol]
   Genes: NMNAT2

13. (arm) (arm_HMR_4255)
   deamido-NAD + H2O => pmet_HMR_4255  (cytosol)
   Genes: NUDT12 or ENPP3 or ENPP1

14. (No1) (HMR_4255No1)
   pmet_HMR_4255 [cytosol] + 0.23742 prot_Q9BQG2 [extracellular] => AMP [cytosol] + 2 H+ [cytosol] + nicotinate ribonucleotide [cytosol]
   Genes: NUDT12

15. (reversible) (No1) (HMR_4254_REVNo1)
   nicotinate ribonucleotide [cytosol] + PPi [cytosol] + 0.0007716 prot_Q6XQN6 [extracellular] => H+ [cytosol] + nicotinate [cytosol] + PRPP [cytosol]
   Genes: NAPRT

16. (No1) (HMR_4254No1)
   H+ [cytosol] + nicotinate [cytosol] + PRPP [cytosol] + 0.0011111 prot_Q6XQN6 [extracellular] => nicotinate ribonucleotide [cytosol] + PPi [cytosol]
   Genes: NAPRT

17. (No1) (HMR_4251No1)
   2 H+ [cytosol] + PRPP [cytosol] + quinolinate [cytosol] + 0.0010893 prot_Q15274 [extracellular] => CO2 [cytosol] + nicotinate ribonucleotide [cytosol] + PPi [cytosol]
   Genes: QPRT

18. (reversible) (No1) (HMR_4262_REVNo1)
   H+ [cytosol] + nicotinamide [cytosol] + PRPP [cytosol] + 0.036216 prot_P43490 [extracellular] => nicotinamide D-ribonucleotide [cytosol] + PPi [cytosol]
   Genes: NAMPT

19. (No1) (HMR_4262No1)
   nicotinamide D-ribonucleotide [cytosol] + PPi [cytosol] + 0.0064152 prot_P43490 [extracellular] => H+ [cytosol] + nicotinamide [cytosol] + PRPP [cytosol]
   Genes: NAMPT

20. (No1) (HMR_7676No1)
   nicotinamide [cytosol] + SAM [cytosol] + 0.00027233 prot_P40261 [extracellular] => 1-methylnicotinamide [cytosol] + SAH [cytosol]
   Genes: NNMT

21. (No1) (HMR_7677No1)
   1-methylnicotinamide [cytosol] + H2O [cytosol] + O2 [cytosol] + 9.2593e-06 prot_Q06278 [extracellular] => H+ [cytosol] + H2O2 [cytosol] + N1-methyl-4-pyridone-5-carboxamide [cytosol]
   Genes: AOX1

22. (No1) (HMR_7678No1)
   1-methylnicotinamide [cytosol] + H2O [cytosol] + O2 [cytosol] + 9.2593e-06 prot_Q06278 [extracellular] => H+ [cytosol] + H2O2 [cytosol] + N1-methyl-2-pyridone-5-carboxamide [cytosol]
   Genes: AOX1

23. (No1) (HMR_8791No1)
   H+ [cytosol] + nicotinamide [cytosol] + ribose-1-phosphate [cytosol] + 2.5253e-06 prot_P00491 [extracellular] => nicotinamide ribonucleoside [cytosol] + Pi [cytosol]
   Genes: PNP

24. (arm) (arm_HMR_4265)
   ATP + nicotinamide ribonucleoside => pmet_HMR_4265  (cytosol)
   Genes: NMRK2 or NMRK1

25. (No1) (HMR_4265No1)
   0.0001634 prot_Q9NPI5 [extracellular] + pmet_HMR_4265 [cytosol] => ADP [cytosol] + H+ [cytosol] + nicotinamide D-ribonucleotide [cytosol]
   Genes: NMRK2

26. (arm) (arm_HMR_4264)
   H2O + nicotinamide D-ribonucleotide => pmet_HMR_4264  (cytosol)
   Genes: ACP3 or NT5C2 or NT5C1A or NT5C3A or NT5C or NT5E or NT5C3B or NT5C1B or NT5M or NT5C1B-RDH14

27. (No1) (HMR_4264No1)
   9.6117e-07 prot_P15309 [extracellular] + pmet_HMR_4264 [cytosol] => nicotinamide ribonucleoside [cytosol] + Pi [cytosol]
   Genes: ACP3

28. (reversible) (No1) (HMR_8791_REVNo1)
   nicotinamide ribonucleoside [cytosol] + Pi [cytosol] + 2.5253e-06 prot_P00491 [extracellular] => H+ [cytosol] + nicotinamide [cytosol] + ribose-1-phosphate [cytosol]
   Genes: PNP

29. (No2) (HMR_4264No2)
   9.6117e-07 prot_P49902 [extracellular] + pmet_HMR_4264 [cytosol] => nicotinamide ribonucleoside [cytosol] + Pi [cytosol]
   Genes: NT5C2

30. (No3) (HMR_4264No3)
   9.6117e-07 prot_Q9BXI3 [extracellular] + pmet_HMR_4264 [cytosol] => nicotinamide ribonucleoside [cytosol] + Pi [cytosol]
   Genes: NT5C1A

31. (No4) (HMR_4264No4)
   9.6117e-07 prot_Q9H0P0 [extracellular] + pmet_HMR_4264 [cytosol] => nicotinamide ribonucleoside [cytosol] + Pi [cytosol]
   Genes: NT5C3A

32. (No5) (HMR_4264No5)
   2.8607e-07 prot_Q8TCD5 [extracellular] + pmet_HMR_4264 [cytosol] => nicotinamide ribonucleoside [cytosol] + Pi [cytosol]
   Genes: NT5C

33. (No6) (HMR_4264No6)
   9.6117e-07 prot_P21589 [extracellular] + pmet_HMR_4264 [cytosol] => nicotinamide ribonucleoside [cytosol] + Pi [cytosol]
   Genes: NT5E

34. (No7) (HMR_4264No7)
   9.6117e-07 prot_Q969T7 [extracellular] + pmet_HMR_4264 [cytosol] => nicotinamide ribonucleoside [cytosol] + Pi [cytosol]
   Genes: NT5C3B

35. (No8) (HMR_4264No8)
   9.6117e-07 prot_Q96P26 [extracellular] + pmet_HMR_4264 [cytosol] => nicotinamide ribonucleoside [cytosol] + Pi [cytosol]
   Genes: NT5C1B

36. (No9) (HMR_4264No9)
   2.8607e-07 prot_Q9NPB1 [extracellular] + pmet_HMR_4264 [cytosol] => nicotinamide ribonucleoside [cytosol] + Pi [cytosol]
   Genes: NT5M

37. Nicotinamide-Nucleotide Adenylyltransferase (arm) (arm_NMNATr)
   ATP + H+ + nicotinamide D-ribonucleotide => pmet_NMNATr  (cytosol)
   Genes: NMNAT2 or NMNAT3

38. Nicotinamide-Nucleotide Adenylyltransferase (No1) (NMNATrNo1)
   5.1536e-06 prot_Q9BZQ4 [extracellular] + pmet_NMNATr [cytosol] => NAD+ [cytosol] + PPi [cytosol]
   Genes: NMNAT2

39. Nicotinamide-Nucleotide Adenylyltransferase (No2) (NMNATrNo2)
   5.1536e-06 prot_Q96T66 [extracellular] + pmet_NMNATr [cytosol] => NAD+ [cytosol] + PPi [cytosol]
   Genes: NMNAT3

40. (No2) (HMR_4265No2)
   0.0001634 prot_Q9NWW6 [extracellular] + pmet_HMR_4265 [cytosol] => ADP [cytosol] + H+ [cytosol] + nicotinamide D-ribonucleotide [cytosol]
   Genes: NMRK1

41. (No2) (HMR_4255No2)
   4.2735e-07 prot_O14638 [extracellular] + pmet_HMR_4255 [cytosol] => AMP [cytosol] + 2 H+ [cytosol] + nicotinate ribonucleotide [cytosol]
   Genes: ENPP3

42. (No3) (HMR_4255No3)
   4.2735e-07 prot_P22413 [extracellular] + pmet_HMR_4255 [cytosol] => AMP [cytosol] + 2 H+ [cytosol] + nicotinate ribonucleotide [cytosol]
   Genes: ENPP1

43. (No1) (HMR_4260No1)
   ATP [cytosol] + deamido-NAD [cytosol] + glutamine [cytosol] + H2O [cytosol] + 9.5785e-05 prot_Q6IA69 [extracellular] => AMP [cytosol] + glutamate [cytosol] + H+ [cytosol] + NAD+ [cytosol] + PPi [cytosol]
   Genes: NADSYN1

44. (No1) (HMR_4261No1)
   ATP [cytosol] + deamido-NAD [cytosol] + NH3 [cytosol] + 9.5785e-05 prot_Q6IA69 [extracellular] => AMP [cytosol] + NAD+ [cytosol] + PPi [cytosol]
   Genes: NADSYN1

45. (reversible) (arm) (arm_HMR_4257_REV)
   deamido-NAD + PPi => pmet_HMR_4257_REV  (cytosol)
   Genes: NMNAT2 or NMNAT3 or NMNAT1

46. (reversible) (No1) (HMR_4257_REVNo1)
   5.1536e-06 prot_Q9BZQ4 [extracellular] + pmet_HMR_4257_REV [cytosol] => ATP [cytosol] + H+ [cytosol] + nicotinate ribonucleotide [cytosol]
   Genes: NMNAT2

47. (reversible) (No2) (HMR_4257_REVNo2)
   5.1536e-06 prot_Q96T66 [extracellular] + pmet_HMR_4257_REV [cytosol] => ATP [cytosol] + H+ [cytosol] + nicotinate ribonucleotide [cytosol]
   Genes: NMNAT3

48. (reversible) (No3) (HMR_4257_REVNo3)
   5.1536e-06 prot_Q9HAN9 [extracellular] + pmet_HMR_4257_REV [cytosol] => ATP [cytosol] + H+ [cytosol] + nicotinate ribonucleotide [cytosol]
   Genes: NMNAT1

49. (No2) (HMR_4257No2)
   pmet_HMR_4257 [cytosol] + 5.1536e-06 prot_Q96T66 [extracellular] => deamido-NAD [cytosol] + PPi [cytosol]
   Genes: NMNAT3

50. (No3) (HMR_4257No3)
   pmet_HMR_4257 [cytosol] + 5.1536e-06 prot_Q9HAN9 [extracellular] => deamido-NAD [cytosol] + PPi [cytosol]
   Genes: NMNAT1

51. (No2) (HMR_4253No2)
   pmet_HMR_4253 [cytosol] + 0.0001634 prot_Q9NWW6 [extracellular] => ADP [cytosol] + H+ [cytosol] + nicotinate ribonucleotide [cytosol]
   Genes: NMRK1

52. (No1) (HMR_4662No1)
   nicotinate D-ribonucleoside [cytosol] + Pi [cytosol] + 2.5253e-06 prot_P00491 [extracellular] => H+ [cytosol] + nicotinate [cytosol] + ribose-1-phosphate [cytosol]
   Genes: PNP

53. (No2) (HMR_4252No2)
   9.6117e-07 prot_P49902 [extracellular] + pmet_HMR_4252 [cytosol] => nicotinate D-ribonucleoside [cytosol] + Pi [cytosol]
   Genes: NT5C2

54. (No3) (HMR_4252No3)
   9.6117e-07 prot_Q9BXI3 [extracellular] + pmet_HMR_4252 [cytosol] => nicotinate D-ribonucleoside [cytosol] + Pi [cytosol]
   Genes: NT5C1A

55. (No4) (HMR_4252No4)
   9.6117e-07 prot_Q9H0P0 [extracellular] + pmet_HMR_4252 [cytosol] => nicotinate D-ribonucleoside [cytosol] + Pi [cytosol]
   Genes: NT5C3A

56. (No5) (HMR_4252No5)
   2.8607e-07 prot_Q8TCD5 [extracellular] + pmet_HMR_4252 [cytosol] => nicotinate D-ribonucleoside [cytosol] + Pi [cytosol]
   Genes: NT5C

57. (No6) (HMR_4252No6)
   9.6117e-07 prot_P21589 [extracellular] + pmet_HMR_4252 [cytosol] => nicotinate D-ribonucleoside [cytosol] + Pi [cytosol]
   Genes: NT5E

58. (No7) (HMR_4252No7)
   9.6117e-07 prot_Q969T7 [extracellular] + pmet_HMR_4252 [cytosol] => nicotinate D-ribonucleoside [cytosol] + Pi [cytosol]
   Genes: NT5C3B

59. (No8) (HMR_4252No8)
   2.8607e-07 prot_Q9NYW8 [extracellular] + pmet_HMR_4252 [cytosol] => nicotinate D-ribonucleoside [cytosol] + Pi [cytosol]
   Genes: RBAK

60. (No9) (HMR_4252No9)
   9.6117e-07 prot_Q96P26 [extracellular] + pmet_HMR_4252 [cytosol] => nicotinate D-ribonucleoside [cytosol] + Pi [cytosol]
   Genes: NT5C1B

61. (No10) (HMR_4252No10)
   2.8607e-07 prot_Q9NPB1 [extracellular] + pmet_HMR_4252 [cytosol] => nicotinate D-ribonucleoside [cytosol] + Pi [cytosol]
   Genes: NT5M

62. (arm) (arm_HMR_4267)
   ATP + H+ + nicotinamide D-ribonucleotide => pmet_HMR_4267  (mitochondria)
   Genes: NMNAT2 or NMNAT3 or NMNAT1

63. (No1) (HMR_4267No1)
   5.1536e-06 prot_Q9BZQ4 [extracellular] + pmet_HMR_4267 [mitochondria] => NAD+ [mitochondria] + PPi [mitochondria]
   Genes: NMNAT2

64. (No2) (HMR_4267No2)
   5.1536e-06 prot_Q96T66 [extracellular] + pmet_HMR_4267 [mitochondria] => NAD+ [mitochondria] + PPi [mitochondria]
   Genes: NMNAT3

65. (No3) (HMR_4267No3)
   5.1536e-06 prot_Q9HAN9 [extracellular] + pmet_HMR_4267 [mitochondria] => NAD+ [mitochondria] + PPi [mitochondria]
   Genes: NMNAT1

66. (arm) (arm_HMR_4268)
   ATP + NAD+ => pmet_HMR_4268  (mitochondria)
   Genes: NADK or NADK2

67. (No1) (HMR_4268No1)
   pmet_HMR_4268 [mitochondria] + 0.00010365 prot_O95544 [extracellular] => ADP [mitochondria] + H+ [mitochondria] + NADP+ [mitochondria]
   Genes: NADK

68. (No2) (HMR_4268No2)
   pmet_HMR_4268 [mitochondria] + 0.00010365 prot_Q4G0N4 [extracellular] => ADP [mitochondria] + H+ [mitochondria] + NADP+ [mitochondria]
   Genes: NADK2

69. (arm) (arm_HMR_4269)
   ATP + NAD+ => pmet_HMR_4269  (cytosol)
   Genes: NADK or NADK2

70. (No1) (HMR_4269No1)
   0.00010365 prot_O95544 [extracellular] + pmet_HMR_4269 [cytosol] => ADP [cytosol] + H+ [cytosol] + NADP+ [cytosol]
   Genes: NADK

71. (No2) (HMR_4269No2)
   0.00010365 prot_Q4G0N4 [extracellular] + pmet_HMR_4269 [cytosol] => ADP [cytosol] + H+ [cytosol] + NADP+ [cytosol]
   Genes: NADK2

72. (arm) (arm_HMR_4270)
   H2O + NADP+ => pmet_HMR_4270  (cytosol)
   Genes: ACP3 or ACP5 or ACP4 or ACP1 or PXYLP1 or ACP6 or ACP7

73. (No1) (HMR_4270No1)
   9.6117e-07 prot_P15309 [extracellular] + pmet_HMR_4270 [cytosol] => NAD+ [cytosol] + Pi [cytosol]
   Genes: ACP3

74. (No2) (HMR_4270No2)
   pmet_HMR_4270 [cytosol] + 1.1574e-06 prot_P13686 [extracellular] => NAD+ [cytosol] + Pi [cytosol]
   Genes: ACP5

75. (No3) (HMR_4270No3)
   pmet_HMR_4270 [cytosol] + 1.1574e-06 prot_Q9BZG2 [extracellular] => NAD+ [cytosol] + Pi [cytosol]
   Genes: ACP4

76. (No4) (HMR_4270No4)
   1.0767e-06 prot_P24666 [extracellular] + pmet_HMR_4270 [cytosol] => NAD+ [cytosol] + Pi [cytosol]
   Genes: ACP1

77. (No5) (HMR_4270No5)
   pmet_HMR_4270 [cytosol] + 6.0386e-06 prot_Q8TE99 [extracellular] => NAD+ [cytosol] + Pi [cytosol]
   Genes: PXYLP1

78. (No6) (HMR_4270No6)
   pmet_HMR_4270 [cytosol] + 1.1574e-06 prot_Q9NPH0 [extracellular] => NAD+ [cytosol] + Pi [cytosol]
   Genes: ACP6

79. (No7) (HMR_4270No7)
   pmet_HMR_4270 [cytosol] + 1.1574e-06 prot_Q6ZNF0 [extracellular] => NAD+ [cytosol] + Pi [cytosol]
   Genes: ACP7

80. (arm) (arm_HMR_4279)
   ATP + NAD+ => pmet_HMR_4279  (nucleus)
   Genes: NADK or NADK2

81. (No1) (HMR_4279No1)
   0.00010365 prot_O95544 [extracellular] + pmet_HMR_4279 [nucleus] => ADP [nucleus] + H+ [nucleus] + NADP+ [nucleus]
   Genes: NADK

82. (No2) (HMR_4279No2)
   0.00010365 prot_Q4G0N4 [extracellular] + pmet_HMR_4279 [nucleus] => ADP [nucleus] + H+ [nucleus] + NADP+ [nucleus]
   Genes: NADK2

83. (arm) (arm_HMR_7142)
   H2O + NAD+ => pmet_HMR_7142  (extracellular)
   Genes: CD38 or BST1

84. (No1) (HMR_7142No1)
   pmet_HMR_7142 + 4.7975e-06 prot_P28907 => ADP-ribose + H+ + nicotinamide  (extracellular)
   Genes: CD38

85. (No2) (HMR_7142No2)
   pmet_HMR_7142 + 4.7975e-06 prot_Q10588 => ADP-ribose + H+ + nicotinamide  (extracellular)
   Genes: BST1

86. (arm) (arm_HMR_7143)
   H2O + NAD+ => pmet_HMR_7143  (cytosol)
   Genes: CD38 or BST1

87. (No1) (HMR_7143No1)
   4.7975e-06 prot_P28907 [extracellular] + pmet_HMR_7143 [cytosol] => ADP-ribose [cytosol] + H+ [cytosol] + nicotinamide [cytosol]
   Genes: CD38

88. (No2) (HMR_7143No2)
   4.7975e-06 prot_Q10588 [extracellular] + pmet_HMR_7143 [cytosol] => ADP-ribose [cytosol] + H+ [cytosol] + nicotinamide [cytosol]
   Genes: BST1

89. (arm) (arm_HMR_7623)
   [protein]-L-arginine + NAD+ => pmet_HMR_7623  (cytosol)
   Genes: SIRT6 or ART4 or ART1 or ART3 or ART5

90. (No1) (HMR_7623No1)
   1.6614e-07 prot_Q8N6T7 [extracellular] + pmet_HMR_7623 [cytosol] => [protein]-omega-N-(ADP-D-ribosyl)-L-arginine [cytosol] + H+ [cytosol] + nicotinamide [cytosol]
   Genes: SIRT6

91. (No2) (HMR_7623No2)
   pmet_HMR_7623 [cytosol] + 2.6205e-05 prot_Q93070 [extracellular] => [protein]-omega-N-(ADP-D-ribosyl)-L-arginine [cytosol] + H+ [cytosol] + nicotinamide [cytosol]
   Genes: ART4

92. (No3) (HMR_7623No3)
   pmet_HMR_7623 [cytosol] + 2.6205e-05 prot_P52961 [extracellular] => [protein]-omega-N-(ADP-D-ribosyl)-L-arginine [cytosol] + H+ [cytosol] + nicotinamide [cytosol]
   Genes: ART1

93. (No4) (HMR_7623No4)
   pmet_HMR_7623 [cytosol] + 2.6205e-05 prot_Q13508 [extracellular] => [protein]-omega-N-(ADP-D-ribosyl)-L-arginine [cytosol] + H+ [cytosol] + nicotinamide [cytosol]
   Genes: ART3

94. (No5) (HMR_7623No5)
   pmet_HMR_7623 [cytosol] + 2.6205e-05 prot_Q96L15 [extracellular] => [protein]-omega-N-(ADP-D-ribosyl)-L-arginine [cytosol] + H+ [cytosol] + nicotinamide [cytosol]
   Genes: ART5

95. (arm) (arm_HMR_7625)
   [protein]-L-arginine + H2O + NAD+ => pmet_HMR_7625  (cytosol)
   Genes: SIRT6 or ART4 or ART1 or ART3 or ART5

96. (No1) (HMR_7625No1)
   1.6614e-07 prot_Q8N6T7 [extracellular] + pmet_HMR_7625 [cytosol] => [protein] [cytosol] + H+ [cytosol] + N(omega)-(ADP-D-ribosyl)-L-arginine [cytosol] + nicotinamide [cytosol]
   Genes: SIRT6

97. (No2) (HMR_7625No2)
   2.6205e-05 prot_Q93070 [extracellular] + pmet_HMR_7625 [cytosol] => [protein] [cytosol] + H+ [cytosol] + N(omega)-(ADP-D-ribosyl)-L-arginine [cytosol] + nicotinamide [cytosol]
   Genes: ART4

98. (No3) (HMR_7625No3)
   2.6205e-05 prot_P52961 [extracellular] + pmet_HMR_7625 [cytosol] => [protein] [cytosol] + H+ [cytosol] + N(omega)-(ADP-D-ribosyl)-L-arginine [cytosol] + nicotinamide [cytosol]
   Genes: ART1

99. (No4) (HMR_7625No4)
   2.6205e-05 prot_Q13508 [extracellular] + pmet_HMR_7625 [cytosol] => [protein] [cytosol] + H+ [cytosol] + N(omega)-(ADP-D-ribosyl)-L-arginine [cytosol] + nicotinamide [cytosol]
   Genes: ART3

100. (No5) (HMR_7625No5)
   2.6205e-05 prot_Q96L15 [extracellular] + pmet_HMR_7625 [cytosol] => [protein] [cytosol] + H+ [cytosol] + N(omega)-(ADP-D-ribosyl)-L-arginine [cytosol] + nicotinamide [cytosol]
   Genes: ART5

101. (arm) (arm_HMR_7627)
   H2O + NADP+ => pmet_HMR_7627  (cytosol)
   Genes: CD38 or BST1

102. (No1) (HMR_7627No1)
   0.00016797 prot_P28907 [extracellular] + pmet_HMR_7627 [cytosol] => ADP-ribose-2-phosphate [cytosol] + H+ [cytosol] + nicotinamide [cytosol]
   Genes: CD38

103. (No2) (HMR_7627No2)
   0.00016797 prot_Q10588 [extracellular] + pmet_HMR_7627 [cytosol] => ADP-ribose-2-phosphate [cytosol] + H+ [cytosol] + nicotinamide [cytosol]
   Genes: BST1

104. (arm) (arm_HMR_8788)
   H2O + NADP+ => pmet_HMR_8788  (extracellular)
   Genes: CD38 or BST1

105. (No1) (HMR_8788No1)
   0.00016797 prot_P28907 + pmet_HMR_8788 => ADP-ribose-2-phosphate + H+ + nicotinamide  (extracellular)
   Genes: CD38

106. (No2) (HMR_8788No2)
   0.00016797 prot_Q10588 + pmet_HMR_8788 => ADP-ribose-2-phosphate + H+ + nicotinamide  (extracellular)
   Genes: BST1

107. (No1) (HMR_8790No1)
   ATP [nucleus] + H+ [nucleus] + nicotinamide D-ribonucleotide [nucleus] + 5.1536e-06 prot_Q9HAN9 [extracellular] => NAD+ [nucleus] + PPi [nucleus]
   Genes: NMNAT1

108. Nicotinate-Nucleotide Adenylyltransferase, Mitochondrial (No1) (NNATmNo1)
   ATP [mitochondria] + H+ [mitochondria] + nicotinate ribonucleotide [mitochondria] + 5.1536e-06 prot_Q96T66 [extracellular] => PPi [mitochondria] + deamido-NAD [mitochondria]
   Genes: NMNAT3

109. (arm) (arm_HMR_3992)
   2 ferricytochrome B5 + NADH => pmet_HMR_3992  (cytosol)
   Genes: CYB5R4 or CYB5R3 or CYB5R1 or CYB5R2 or CYB5R5

110. (No1) (HMR_3992No1)
   pmet_HMR_3992 [cytosol] + 9.2593e-07 prot_Q7L1T6 [extracellular] => 2 ferrocytochrome B5 [cytosol] + H+ [cytosol] + NAD+ [cytosol]
   Genes: CYB5R4

111. (reversible) (arm) (arm_HMR_3992_REV)
   2 ferrocytochrome B5 + H+ + NAD+ => pmet_HMR_3992_REV  (cytosol)
   Genes: CYB5R4 or CYB5R3 or CYB5R1 or CYB5R2 or CYB5R5

112. (reversible) (No1) (HMR_3992_REVNo1)
   9.2593e-07 prot_Q7L1T6 [extracellular] + pmet_HMR_3992_REV [cytosol] => 2 ferricytochrome B5 [cytosol] + NADH [cytosol]
   Genes: CYB5R4

113. (reversible) (No2) (HMR_3992_REVNo2)
   9.2593e-07 prot_P00387 [extracellular] + pmet_HMR_3992_REV [cytosol] => 2 ferricytochrome B5 [cytosol] + NADH [cytosol]
   Genes: CYB5R3

114. (reversible) (No3) (HMR_3992_REVNo3)
   9.2593e-07 prot_Q9UHQ9 [extracellular] + pmet_HMR_3992_REV [cytosol] => 2 ferricytochrome B5 [cytosol] + NADH [cytosol]
   Genes: CYB5R1

115. (reversible) (No4) (HMR_3992_REVNo4)
   9.2593e-07 prot_Q6BCY4 [extracellular] + pmet_HMR_3992_REV [cytosol] => 2 ferricytochrome B5 [cytosol] + NADH [cytosol]
   Genes: CYB5R2

116. (reversible) (No5) (HMR_3992_REVNo5)
   9.2593e-07 prot_Q6IPT4 [extracellular] + pmet_HMR_3992_REV [cytosol] => 2 ferricytochrome B5 [cytosol] + NADH [cytosol]
   Genes: CYB5R5

117. (No2) (HMR_3992No2)
   pmet_HMR_3992 [cytosol] + 9.2593e-07 prot_P00387 [extracellular] => 2 ferrocytochrome B5 [cytosol] + H+ [cytosol] + NAD+ [cytosol]
   Genes: CYB5R3

118. (No3) (HMR_3992No3)
   pmet_HMR_3992 [cytosol] + 9.2593e-07 prot_Q9UHQ9 [extracellular] => 2 ferrocytochrome B5 [cytosol] + H+ [cytosol] + NAD+ [cytosol]
   Genes: CYB5R1

119. (No4) (HMR_3992No4)
   pmet_HMR_3992 [cytosol] + 9.2593e-07 prot_Q6BCY4 [extracellular] => 2 ferrocytochrome B5 [cytosol] + H+ [cytosol] + NAD+ [cytosol]
   Genes: CYB5R2

120. (No5) (HMR_3992No5)
   pmet_HMR_3992 [cytosol] + 9.2593e-07 prot_Q6IPT4 [extracellular] => 2 ferrocytochrome B5 [cytosol] + H+ [cytosol] + NAD+ [cytosol]
   Genes: CYB5R5

121. (No1) (HMR_4276No1)
   ATP [nucleus] + H+ [nucleus] + nicotinate ribonucleotide [nucleus] + 5.1536e-06 prot_Q9HAN9 [extracellular] => deamido-NAD [nucleus] + PPi [nucleus]
   Genes: NMNAT1

122. (No1) (HMR_4278No1)
   ATP [nucleus] + deamido-NAD [nucleus] + NH3 [nucleus] + 9.5785e-05 prot_Q6IA69 [extracellular] => AMP [nucleus] + NAD+ [nucleus] + PPi [nucleus]
   Genes: NADSYN1

123. (reversible) (No1) (HMR_4276_REVNo1)
   deamido-NAD [nucleus] + PPi [nucleus] + 5.1536e-06 prot_Q9HAN9 [extracellular] => ATP [nucleus] + H+ [nucleus] + nicotinate ribonucleotide [nucleus]
   Genes: NMNAT1

Genes: IDH1, IDH2, CYB5R4, CYB5R3, CYB5R1, CYB5R2, CYB5R5, HAAO, QPRT, ACP3, NT5C2, NT5C1A, NT5C3A, NT5C, NT5E, NT5C3B, RBAK, NT5C1B, NT5M, NT5C1B-RDH14, NMRK2, NMRK1, NAPRT, NUDT12, ENPP3, ENPP1, NMNAT2, NMNAT3, NMNAT1, NADSYN1, NAMPT, NADK, NADK2, ACP5, ACP4, ACP1, PXYLP1, ACP6, ACP7, PNP, CD38, BST1, SIRT6, ART4, ART1, ART3, ART5, NNMT, AOX1